One subsystem of Bacteroides fragilis 638R (cgj-tang/MAMBO_MCMC_run), a genome-scale metabolic model of Bacteroides fragilis 638R: 10 reactions and 11 genes.
The model file names no subsystems; reactions are grouped by the subsystem or pathway that their identifiers have in BiGG, VMH, KEGG or MetaCyc, so a group may be only a fragment of its pathway.

1. L-2-amino-3-oxobutanoate decarboxylation (spontaneous), EC 1.1.1.381
   L-2-amino-3-oxobutanoic acid + H+ → ammonioacetone + CO2  (cytosol)

2. diaminopimelate epimerase, EC 5.1.1.7
   LL-2,6-Diaminoheptanedioate ⇌ meso-2,6-Diaminoheptanedioate  (cytosol)
   Genes: 862962.26.peg.2749 [g215]

3. diaminopimelate decarboxylase, EC 4.1.1.20
   meso-2,6-Diaminoheptanedioate + H+ → CO2 + L-lysinium(1+)  (cytosol)
   Genes: 862962.26.peg.2982 [g214]

4. Lysine 2,3-aminomutase (EC 5.4.3.2)
   L-lysinium(1+) ⇌ (3S)-3,6-Diaminohexanoate  (cytosol)
   Genes: 862962.26.peg.3537 [g421]

5. homoserine dehydrogenase (NADPH), EC 1.1.1.3
   L-homoserine + NADP+ ⇌ L-Aspartate 4-semialdehyde + H+ + NADPH  (cytosol)
   Genes: 862962.26.peg.623 [g137]

6. aspartate-semialdehyde dehydrogenase, EC 1.2.1.11
   L-Aspartate 4-semialdehyde + NADP+ + phosphate ⇌ 4-Phospho-L-aspartate + H+ + NADPH  (cytosol)
   Genes: 862962.26.peg.458 [g129]

7. dihydrodipicolinate synthase, EC 4.3.3.7
   L-Aspartate 4-semialdehyde + pyruvate → 2,3-Dihydrodipicolinate + 2 H2O + H+  (cytosol)
   Genes: 862962.26.peg.2507 [g228] or 862962.26.peg.3945 [g229]

8. dihydrodipicolinate reductase (NADPH), EC 1.3.1.26
   2,3-Dihydrodipicolinate + H+ + NADPH → NADP+ + 2,3,4,5-Tetrahydrodipicolinate  (cytosol)
   Genes: 862962.26.peg.133 [g227]

9. homoserine kinase, EC 2.7.1.39
   ATP + L-homoserine → ADP + H+ + O-phosphonato-L-homoserine(2-)  (cytosol)
   Genes: 862962.26.peg.2677 [g177] or 862962.26.peg.624 [g369]

10. threonine synthase, EC 4.2.3.1
   H2O + O-phosphonato-L-homoserine(2-) → phosphate + L-threonine  (cytosol)
   Genes: 862962.26.peg.625 [g18]

Genes: 862962.26.peg.458, 862962.26.peg.2982, 862962.26.peg.2749, 862962.26.peg.133, 862962.26.peg.2507, 862962.26.peg.3945, 862962.26.peg.623, 862962.26.peg.2677, 862962.26.peg.624, 862962.26.peg.3537, 862962.26.peg.625

Subsystem: Threonine and Lysine Metabolism